Pentose phosphate pathway in Vibrio cholerae O1 biovar El Tor str. N16961
Subsystem of KBase model GCF_000006745.1, a genome-scale metabolic model of Vibrio cholerae O1 biovar El Tor str. N16961. It holds 16 reactions and 15 genes.
The model file names no subsystems; reactions are grouped by the subsystem or pathway that their identifiers have in BiGG, VMH, KEGG or MetaCyc, so a group may be only a fragment of its pathway.

reaction | equation | compartment | EC | gene rule | PMID
ATP:D-ribose 5-phosphotransferase | ATP + D-Ribose <=> ADP + H+ + ribose-5-phosphate | cytosol | 2.7.1.15 | VCA0131 | -
D-ribose-5-phosphate aldose-ketose-isomerase | ribose-5-phosphate <=> D-Ribulose5-phosphate | cytosol | 5.3.1.6 | VC2480 | -
D-Ribulose-5-phosphate 3-epimerase | D-Ribulose5-phosphate <=> D-Xylulose5-phosphate | cytosol | 5.1.3.1 | VC2625 | -
Sedoheptulose-7-phosphate:D-glyceraldehyde-3-phosphate glycolaldehyde transferase | Glyceraldehyde3-phosphate + Sedoheptulose7-phosphate <=> ribose-5-phosphate + D-Xylulose5-phosphate | cytosol | 2.2.1.1 | VC0473 and VCA0624 | -
ATP:D-ribose-5-phosphate diphosphotransferase | ATP + ribose-5-phosphate <=> AMP + H+ + PRPP | cytosol | 2.7.6.1 | VC2183 | -
D-Ribose 1,5-phosphomutase | Ribose 1-phosphate <=> ribose-5-phosphate | cytosol | 5.4.2.2, 5.4.2.7 | VC2348 | -
2-Deoxy-D-ribose 1-phosphate 1,5-phosphomutase | deoxyribose-1-phosphate <=> deoxyribose-5-phosphate | cytosol | 5.4.2.7 | VC2348 | -
2-deoxy-D-ribose-5-phosphate acetaldehyde-lyase (D-glyceraldehyde-3-phosphate-forming) | deoxyribose-5-phosphate <=> Acetaldehyde + Glyceraldehyde3-phosphate | cytosol | 4.1.2.4 | VC2350 | -
2-dehydro-3-deoxy-D-gluconate-6-phosphate D-glyceraldehyde-3-phosphate-lyase | 2-Keto-3-deoxy-6-phosphogluconate <=> Pyruvate + Glyceraldehyde3-phosphate | cytosol | 4.1.2.-, 4.1.2.14 | VC0285 | -
sedoheptulose-7-phosphate:D-glyceraldehyde-3-phosphate glyceronetransferase | Glyceraldehyde3-phosphate + Sedoheptulose7-phosphate <=> D-fructose-6-phosphate + D-Erythrose4-phosphate | cytosol | 2.2.1.2 | VCA0623 | -
Deoxyribokinase | ADP + H+ + deoxyribose-5-phosphate <=> ATP + Thyminose | cytosol | 2.7.1.15 | VCA0131 | -
ATP:D-Gluconate 6-phosphotransferase | ATP + GLCN <=> ADP + H+ + 6-Phospho-D-gluconate | cytosol | 2.7.1.12 | VC0287 | -
6-Phospho-D-gluconate hydro-lyase(2-dehydro-3-deoxy-6-phospho-D-gluconate-forming) | 6-Phospho-D-gluconate => H2O + 2-Keto-3-deoxy-6-phosphogluconate | cytosol | 4.2.1.12 | VC0288 | -
6-Phospho-D-gluconate:NADP+ 2-oxidoreductase (decarboxylating) | NADP + 6-Phospho-D-gluconate => NADPH + CO2 + D-Ribulose5-phosphate | cytosol | 1.1.1.351, 1.1.1.44 | VCA0898 | -
beta-D-Glucose-6-phosphate:NADP+ 1-oxoreductase | NADP + beta-D-Glucose 6-phosphate <=> NADPH + H+ + 6-phospho-D-glucono-1-5-lactone | cytosol | 1.1.1.49 | VCA0896 | -
6-Phospho-D-glucono-1,5-lactone lactonohydrolase | H2O + 6-phospho-D-glucono-1-5-lactone => H+ + 6-Phospho-D-gluconate | cytosol | 3.1.1.31 | VCA0897 | -

Genes: VC0285, VC2480, VCA0131, VC0288, VC2625, VCA0897, VCA0623, VC2348, VC2350, VC2183, VCA0898, VC0473, VCA0624, VC0287, VCA0896